# Glutathione metabolism - Halomonas sp. XH26
KEGG pathway haxh00480
Organism: Halomonas sp. XH26 (Prokaryotes > Bacteria > other Gammaproteobacteria > Halomonas)
Projected from a reference pathway through KEGG orthologs, so not all of it need apply to this organism.
Only part of this genome's gene assignments is listed here.
Class: Metabolism > Metabolism of other amino acids

Reactions
- gamma-L-Glutamyl-L-cysteine => Glutathione. ATP + gamma-L-Glutamyl-L-cysteine + Glycine <=> ADP + Orthophosphate + Glutathione (R00497, EC 6.3.2.3). Catalysed by glutathione synthase: gshB (J4377_00175).
- 5-Oxoproline => L-Glutamate. ATP + 5-Oxoproline + 2 H2O <=> ADP + Orthophosphate + L-Glutamate (R00251, EC 3.5.2.9). Catalysed by 5-oxoprolinase (ATP-hydrolysing) subunit A: J4377_16440; 5-oxoprolinase (ATP-hydrolysing) subunit B: pxpB (J4377_16445).
- NADPH + Glutathione disulfide => NADP+ + Glutathione. 2 Glutathione + NADP+ <=> Glutathione disulfide + NADPH + H+ (R00115, EC 1.8.1.7). Catalysed by glutathione reductase (NADPH): gorA (J4377_09045).
- Cys-Gly => Glycine + L-Cysteine. Cys-Gly + H2O <=> L-Cysteine + Glycine (R00899, EC 3.4.11.2, 3.4.13.-). Catalysed by aminopeptidase N: pepN (J4377_11090); dipeptidase D: J4377_15255.
- RX + Glutathione => R-S-Glutathione. RX + Glutathione <=> Halide + R-S-Glutathione (R03522, EC 2.5.1.18). Catalysed by glutathione S-transferase: J4377_01600, J4377_10230, J4377_14425, J4377_17750.
- R-S-Cysteinylglycine => S-Substituted L-cysteine + Glycine. R-S-Cysteinylglycine + H2O <=> S-Substituted L-cysteine + Glycine (R04951, EC 3.4.11.2, 3.4.13.-). Catalysed by aminopeptidase N: pepN; dipeptidase D: J4377_15255.
- NADP+ => NADPH. beta-D-Glucose 6-phosphate + NADP+ <=> D-Glucono-1,5-lactone 6-phosphate + NADPH + H+ (R02736, EC 1.1.1.363, 1.1.1.49). Catalysed by glucose-6-phosphate 1-dehydrogenase: zwf (J4377_06825).
- Putrescine => Spermidine. S-Adenosylmethioninamine + Putrescine <=> 5'-Methylthioadenosine + Spermidine (R01920, EC 2.5.1.16). Catalysed by spermidine synthase: speE (J4377_17780).
- Cadaverine => Aminopropylcadaverine. S-Adenosylmethioninamine + Cadaverine <=> 5'-Methylthioadenosine + Aminopropylcadaverine (R08359, EC 2.5.1.16). Catalysed by spermidine synthase: speE.
